Cardiolipin Biosynthesis CL(14:1(9Z)/16:0/18:1(11Z)/24:1(11Z)) (PW011062)

Organism: Saccharomyces cerevisiae S288C
Source: YMDB

Proteins
Probable 1-acyl-sn-glycerol-3-phosphate acyltransferase (SLC1, YDL052C, P33333); Glycerol-3-phosphate O-acyltransferase 1 (GPT1, YBL011W, P32784); Glycerol-3-phosphate O-acyltransferase 2 (GPT2, YKR067W, P36148); Lysophospholipid acyltransferase (ALE1, YOR175C, Q08548); CDP-diacylglycerol--glycerol-3-phosphate 3-phosphatidyltransferase (PGS1, YCL004W, P25578); Phosphatidate cytidylyltransferase (CDS1, YBR029C, P38221); Cardiolipin synthase (CRD1, YDL142C, Q07560); Lipase 5 (TGL5, YOR081C, Q12043); Lipase 4 (TGL4, YKR089C, P36165); Phosphatidylglycerophosphatase GEP4, mitochondrial (GEP4, YHR100C, P38812); Taz1p (N1NWI7); Cld1p (N1P9W4); Mitochondrial distribution and morphology protein 35 (MDM35, YKL053C-A, O60200); Mitochondrial distribution and morphology protein 10 (MDM10, YAL010C, P18409); Maintenance of mitochondrial morphology protein 1 (MMM1, YLL006W, P41800); Mitochondrial distribution and morphology protein 34 (MDM34, YGL219C, P53083); Phosphatidate cytidylyltransferase, mitochondrial (TAM41, YGR046W, P53230); Protein UPS1, mitochondrial (UPS1, YLR193C, Q05776); Lysophosphatidic acid:oleoyl-CoA acyltransferase 1 (LOA1, YPR139C, Q06508); Mitochondrial distribution and morphology protein 12 (MDM12, YOL009C, Q92328)

Metabolites
Coenzyme A; Glycerol 3-phosphate; Pyrophosphate; LPA(16:0/0:0); Cytidine triphosphate; Palmityl-CoA; Dihydroxyacetone phosphate; Cytidine monophosphate; NADPH; NADP; hexadec-2-enoyl-CoA; palmitoyl-CoA; hydron; water; phosphate; PA(14:1(9Z)/16:0); PA(16:0/16:1(9Z)); CL(14:1(9Z)/16:0/18:1(11Z)/24:1(11Z)); 1-MLCL(0:0/16:0/16:0/16:0); 2-MLCL(16:0/16:0/16:0/0:0); CDP-DG(14:1(9Z)/16:0); CDP-DG(18:1(11Z)/24:1(11Z)); PGP(14:1(9Z)/16:0); PG(14:1(9Z)/16:0); Glycerone phosphate

Reactions of these enzymes among the pathway's metabolites
1. PA(14:1(9Z)/16:0) + Hydrogen Ion + Cytidine triphosphate => Pyrophosphate + CDP-DG(14:1(9Z)/16:0); enzyme: Phosphatidate cytidylyltransferase (CDS1), Phosphatidate cytidylyltransferase, mitochondrial (TAM41)
2. CDP-DG(14:1(9Z)/16:0) + Glycerol 3-phosphate => PGP(14:1(9Z)/16:0) + Hydrogen Ion + Cytidine monophosphate; enzyme: CDP-diacylglycerol--glycerol-3-phosphate 3-phosphatidyltransferase (PGS1)
3. PGP(14:1(9Z)/16:0) + Water => Phosphate + PG(14:1(9Z)/16:0); enzyme: Phosphatidylglycerophosphatase GEP4, mitochondrial (GEP4)
4. PG(14:1(9Z)/16:0) + CDP-DG(18:1(11Z)/24:1(11Z)) => Cytidine monophosphate + Hydrogen Ion + CL(14:1(9Z)/16:0/18:1(11Z)/24:1(11Z)); enzyme: Cardiolipin synthase (CRD1)
5. CL(14:1(9Z)/16:0/18:1(11Z)/24:1(11Z)) => 1-MLCL(0:0/16:0/16:0/16:0); enzyme: Cld1p (N1P9W4)
6. 2-MLCL(16:0/16:0/16:0/0:0) => CL(14:1(9Z)/16:0/18:1(11Z)/24:1(11Z)); enzyme: Taz1p (N1NWI7)